# Cardiolipin Biosynthesis CL(22:5(7Z,10Z,13Z,16Z,19Z)/20:4(5Z,8Z,11Z,14Z)/22:6(4Z,7Z,10Z,13Z,16Z,19Z)/22:6(4Z,7Z,10Z,13Z,16Z,19Z)) (SMP0080316, PW081332)

Organism: Bos taurus
Category: Metabolic
Propagated by homology from PW030998

## Description
Cardiolipin (CL) is an important component of the inner mitochondrial membrane where it constitutes about 20% of the total lipid composition. It is essential for the optimal function of numerous enzymes that are involved in mitochondrial energy metabolism. (Wikipedia) Cardiolipin biosynthesis occurs mainly in the mitochondria, but there also exists an alternative synthesis route for CDP-diacylglycerol that takes place in the endoplasmic reticulum. This second route may supplement this pathway. All membrane-localized enzymes are coloured dark green in the image. First, dihydroxyacetone phosphate (or glycerone phosphate) from glycolysis is used by the cytosolic enzyme glycerol-3-phosphate dehydrogenase [NAD(+)] to synthesize sn-glycerol 3-phosphate. Second, the mitochondrial outer membrane enzyme glycerol-3-phosphate acyltransferase esterifies an acyl-group to the sn-1 position of sn-glycerol 3-phosphate to form 1-acyl-sn-glycerol 3-phosphate (lysophosphatidic acid or LPA). Third, the enzyme 1-acyl-sn-glycerol-3-phosphate acyltransferase converts LPA into phosphatidic acid (PA or 1,2-diacyl-sn-glycerol 3-phosphate) by esterifying an acyl-group to the sn-2 position of the glycerol backbone. PA is then transferred to the inner mitochondrial membrane to continue cardiolipin synthesis. Fourth, magnesium-dependent phosphatidate cytidylyltransferase catalyzes the conversion of PA into CDP-diacylglycerol. Fifth, CDP-diacylglycerol--glycerol-3-phosphate 3-phosphatidyltransferase synthesizes phosphatidylglycerophosphate (PGP). Sixth, phosphatidylglycerophosphatase and protein-tyrosine phosphatase dephosphorylates PGP to form phosphatidylglycerol (PG). Last, cardiolipin synthase catalyzes the synthesis of cardiolipin by transferring a phosphatidyl group from a second CDP-diacylglycerol to PG. It requires a divalent metal cation cofactor.

## Proteins
Glycerol-3-phosphate dehydrogenase [NAD(+)], cytoplasmic (GPD1, Q5EA88); Phosphatidate cytidylyltransferase 2 (CDS2, A0JNC1); Dihydroxyacetone phosphate acyltransferase (GNPAT, A4IF87); CDP-diacylglycerol--glycerol-3-phosphate 3-phosphatidyltransferase, mitochondrial (PGS1, Q2KJ28); CRLS1 protein (CRLS1, A5PJS7); Protein tyrosine phosphatase, mitochondrial 1 (PTPMT1, Q2NKZ7); 1-acyl-sn-glycerol-3-phosphate acyltransferase delta (AGPAT4, Q5E9R2)

## Metabolites
Arachidonyl-CoA; CDP-DG(22:5(7Z,10Z,13Z,16Z,19Z)/20:4(5Z,8Z,11Z,14Z)); CDP-DG(22:6(4Z,7Z,10Z,13Z,16Z,19Z)/22:6(4Z,7Z,10Z,13Z,16Z,19Z)); CL(22:5(7Z,10Z,13Z,16Z,19Z)/20:4(5Z,8Z,11Z,14Z)/22:6(4Z,7Z,10Z,13Z,16Z,19Z)/22:6(4Z,7Z,10Z,13Z,16Z,19Z)); Clupanodonoyl-CoA; Coenzyme A; Cytidine monophosphate; Cytidine triphosphate; Dihydroxyacetone phosphate; Glycerol 3-phosphate; Hydrogen Ion; LPA(22:5(7Z,10Z,13Z,16Z,19Z)/0:0); NAD; NADH; PA(22:5(7Z,10Z,13Z,16Z,19Z)/20:4(5Z,8Z,11Z,14Z)); PG(22:5(7Z,10Z,13Z,16Z,19Z)/20:4(5Z,8Z,11Z,14Z)); PGP(22:5(7Z,10Z,13Z,16Z,19Z)/20:4(5Z,8Z,11Z,14Z)); Phosphate; Pyrophosphate; Water

## Reactions and transport
1. NADH + Dihydroxyacetone phosphate + Hydrogen Ion => NAD + Glycerol 3-phosphate; catalyst: Glycerol-3-phosphate dehydrogenase [NAD(+)], cytoplasmic (GPD1)
2. Clupanodonoyl-CoA + Glycerol 3-phosphate => Coenzyme A + LPA(22:5(7Z,10Z,13Z,16Z,19Z)/0:0); catalyst: Dihydroxyacetone phosphate acyltransferase (GNPAT)
3. Arachidonyl-CoA + LPA(22:5(7Z,10Z,13Z,16Z,19Z)/0:0) => Coenzyme A + PA(22:5(7Z,10Z,13Z,16Z,19Z)/20:4(5Z,8Z,11Z,14Z)); catalyst: 1-acyl-sn-glycerol-3-phosphate acyltransferase delta (AGPAT4)
4. Transport: PA(22:5(7Z,10Z,13Z,16Z,19Z)/20:4(5Z,8Z,11Z,14Z)) [Mitochondrial Outer Membrane] => PA(22:5(7Z,10Z,13Z,16Z,19Z)/20:4(5Z,8Z,11Z,14Z)) [Mitochondrial Inner Membrane]
5. Cytidine triphosphate + PA(22:5(7Z,10Z,13Z,16Z,19Z)/20:4(5Z,8Z,11Z,14Z)) => CDP-DG(22:5(7Z,10Z,13Z,16Z,19Z)/20:4(5Z,8Z,11Z,14Z)) + Pyrophosphate; catalyst: Phosphatidate cytidylyltransferase 2 (CDS2); EC 2.7.7.41
6. CDP-DG(22:5(7Z,10Z,13Z,16Z,19Z)/20:4(5Z,8Z,11Z,14Z)) + Glycerol 3-phosphate => Cytidine monophosphate + PGP(22:5(7Z,10Z,13Z,16Z,19Z)/20:4(5Z,8Z,11Z,14Z)); catalyst: CDP-diacylglycerol--glycerol-3-phosphate 3-phosphatidyltransferase, mitochondrial (PGS1); EC 2.7.8.5
7. Water + PGP(22:5(7Z,10Z,13Z,16Z,19Z)/20:4(5Z,8Z,11Z,14Z)) => PG(22:5(7Z,10Z,13Z,16Z,19Z)/20:4(5Z,8Z,11Z,14Z)) + Phosphate; catalyst: Protein tyrosine phosphatase, mitochondrial 1 (PTPMT1)
8. PG(22:5(7Z,10Z,13Z,16Z,19Z)/20:4(5Z,8Z,11Z,14Z)) + CDP-DG(22:6(4Z,7Z,10Z,13Z,16Z,19Z)/22:6(4Z,7Z,10Z,13Z,16Z,19Z)) => Cytidine monophosphate + CL(22:5(7Z,10Z,13Z,16Z,19Z)/20:4(5Z,8Z,11Z,14Z)/22:6(4Z,7Z,10Z,13Z,16Z,19Z)/22:6(4Z,7Z,10Z,13Z,16Z,19Z)); catalyst: CRLS1 protein (CRLS1)

## Linked pathways
Glycolysis via Dihydroxyacetone phosphate

## References
PMID 22409430